One subsystem of bin.4.permissive (franciscozorrilla/metaGEM), a genome-scale metabolic model of an organism or community that the file does not name: 3 reactions and 1 gene.
The model file names no subsystems; reactions are grouped by the subsystem or pathway that their identifiers have in BiGG, VMH, KEGG or MetaCyc, so a group may be only a fragment of its pathway.

- H2O + 3'-AMP => Adenosine + Phosphate in the cytosol. 3  nucleotidase  3  AMP (EC 3.1.3.6), encoded by NODE_71_length_6094_cov_2_688359.
- H2O + 3'-UMP => Phosphate + Uridine in the cytosol. 3  nucleotidase  3  UMP (EC 3.1.3.6), encoded by NODE_71_length_6094_cov_2_688359.
- ATP + Deoxycytidine => ADP + DCMP + H+ in the cytosol. Deoxycytidine kinase (EC 2.7.1.145, 2.7.1.213, 2.7.1.74), no gene assigned.

Subsystem: Nucleotides and nucleic acids